A KEGG organism pathway
Organism: Escherichia coli DH1 (Prokaryotes > Bacteria > Enterobacteria > Escherichia)
Genes are placed on KEGG's reference pathway by orthology. The organism may not use every step.

## Reactions
  L-Aspartate => 4-Phospho-L-aspartate. ATP + L-Aspartate <=> ADP + 4-Phospho-L-aspartate (R00480, EC 2.7.2.4). Catalysed by aspartate kinase: lysC (ECDH1ME8569_3880); bifunctional aspartokinase / homoserine dehydrogenase 1: thrA (ECDH1ME8569_0002); bifunctional aspartokinase / homoserine dehydrogenase 2: metL (ECDH1ME8569_3809).
  Sulfate => Adenylyl sulfate. ATP + Sulfate <=> Diphosphate + Adenylyl sulfate (R00529, EC 2.7.7.4). Catalysed by sulfate adenylyltransferase subunit 1: cysN (ECDH1ME8569_2661); sulfate adenylyltransferase subunit 2: cysD (ECDH1ME8569_2662).
  Pyruvate + L-Aspartate 4-semialdehyde => (2S,4S)-4-Hydroxy-2,3,4,5-tetrahydrodipicolinate. L-Aspartate 4-semialdehyde + Pyruvate <=> (2S,4S)-4-Hydroxy-2,3,4,5-tetrahydrodipicolinate + H2O (R10147, EC 4.3.3.7). Catalysed by 4-hydroxy-tetrahydrodipicolinate synthase: dapA (ECDH1ME8569_2404).
  (2S,4S)-4-Hydroxy-2,3,4,5-tetrahydrodipicolinate => 2,3,4,5-Tetrahydrodipicolinate. 2,3,4,5-Tetrahydrodipicolinate + NAD+ + H2O <=> (2S,4S)-4-Hydroxy-2,3,4,5-tetrahydrodipicolinate + NADH + H+ (R04198, EC 1.17.1.8). Catalysed by 4-hydroxy-tetrahydrodipicolinate reductase: dapB (ECDH1ME8569_0028).
  (2S,4S)-4-Hydroxy-2,3,4,5-tetrahydrodipicolinate => 2,3,4,5-Tetrahydrodipicolinate. 2,3,4,5-Tetrahydrodipicolinate + NADP+ + H2O <=> (2S,4S)-4-Hydroxy-2,3,4,5-tetrahydrodipicolinate + NADPH + H+ (R04199, EC 1.17.1.8). Catalysed by 4-hydroxy-tetrahydrodipicolinate reductase: dapB.

## Other genes on the map
  asd (ECDH1ME8569_3311): aspartate-semialdehyde dehydrogenase [K00133; EC 1.2.1.11]

Name of this pathway: Monobactam biosynthesis - Escherichia coli DH1
KEGG pathway edj00261
Class: Metabolism > Biosynthesis of other secondary metabolites

Monobactams are beta-lactam antibiotics containing a monocyclic beta-lactam nucleus, which is structurally different from penicillin and cephalosporin core structures with another fused ring. This diagram shows biosynthesis of nocardicin A, a naturally occurring monobactam, via the pentapeptide formed by condensation of L-4-hydroxyphenylglycine (L-pHPG), L-arginine and L-serine. Other naturally occurring monobactams are also shown but the biosynthetic pathway is not yet fully characterized. Sulfazecin and other 3-aminomonobactamic acid derivatives are derived from serine or threonine, and tabtoxinine-beta-lactam is a phytotoxin. Aztreonam, a synthetic monobactam originally isolated as SQ 26,180 from Chromobacterium violaceum, is the first clinically used monobactam.
